Path2Models BMID000000140728: Glycolysis / Gluconeogenesis
Organism: Shewanella sp. (strain W3-18-1)
39 reactions and 65 genes.
The model assigns no subsystems; reactions are grouped by the KEGG pathway of their KEGG reaction, so a group may be only a fragment of its pathway. Arrows are two-way because the pipeline did not curate directions.

1. D-fructose-1,6-bisphosphate D-glyceraldehyde-3-phosphate-lyase (glycerone-phosphate-forming), EC 4.1.2.13
   D-fructofuranose 1,6-bisphosphate(4-) <-> D-glyceraldehyde 3-phosphate + glycerone phosphate  (intracellular)
   Genes: Sputw3181_3298 or MetaCyc_GCOY_3402_MONOMER

2. D-glyceraldehyde-3-phosphate:NAD+ oxidoreductase (phosphorylating), EC 1.2.1.12, 1.2.1.13, 1.2.1.59
   H(+) + NADH(2-) + 3-phosphonato-D-glyceroyl phosphate(4-) <-> D-glyceraldehyde 3-phosphate + NAD(+) + phosphate  (intracellular)
   Genes: Sputw3181_2117 or Sputw3181_2119 or Sputw3181_2923 or Sputw3181_3300 or MetaCyc_GCOY_2185_MONOMER or MetaCyc_GCOY_2187_MONOMER or MetaCyc_GCOY_3021_MONOMER or MetaCyc_GCOY_3404_MONOMER

3. D-glyceraldehyde-3-phosphate aldose-ketose-isomerase, EC 5.3.1.1
   glycerone phosphate <-> D-glyceraldehyde 3-phosphate  (intracellular)
   Genes: Sputw3181_1066 or MetaCyc_GCOY_1094_MONOMER

4. D-glyceraldehyde-3-phosphate:ferredoxin oxidoreductase, EC 1.2.7.5, 1.2.7.6
   2 H(+) + 3-phospho-D-glycerate + 2 reduced ferredoxin <-> 2 oxidized ferredoxin + H2O + D-glyceraldehyde 3-phosphate  (intracellular)
   Genes: Sputw3181_2975

5. D-glyceraldehyde-3-phosphate:NADP+ oxidoreductase (phosphorylating), EC 1.2.1.13, 1.2.1.59
   H(+) + 3-phosphonato-D-glyceroyl phosphate(4-) + NADPH <-> NADP(+) + D-glyceraldehyde 3-phosphate + phosphate  (intracellular)
   Genes: Sputw3181_2117 or Sputw3181_2119 or Sputw3181_2923 or Sputw3181_3300

6. D-glyceraldehyde 3-phosphate:NADP+ oxidoreductase, EC 1.2.1.9
   H2O + NADP(+) + D-glyceraldehyde 3-phosphate <-> 2 H(+) + 3-phospho-D-glycerate + NADPH  (intracellular)
   Genes: Sputw3181_2975

7. 2-Phospho-D-glycerate 2,3-phosphomutase, EC 5.4.2.1, 5.4.2.4
   3-phospho-D-glycerate <-> 2-phospho-D-glycerate  (intracellular)
   Genes: Sputw3181_0983 or Sputw3181_4038 or MetaCyc_GCOY_1003_MONOMER or MetaCyc_GCOY_4156_MONOMER

8. 2-phospho-D-glycerate hydro-lyase (phosphoenolpyruvate-forming), EC 4.2.1.11
   H2O + phosphoenolpyruvate <-> 2-phospho-D-glycerate  (intracellular)
   Genes: Sputw3181_1255 or MetaCyc_GCOY_1286_MONOMER

9. ATP:3-phospho-D-glycerate 1-phosphotransferase, EC 2.7.2.3
   3-phosphonato-D-glyceroyl phosphate(4-) + ADP <-> 3-phospho-D-glycerate + ATP  (intracellular)
   Genes: Sputw3181_3299 or MetaCyc_GCOY_3403_MONOMER

10. Acetaldehyde:NADP+ oxidoreductase, EC 1.2.1.3, 1.2.1.4, 1.2.1.5
   H2O + NADP(+) + acetaldehyde <-> 2 H(+) + acetate + NADPH  (intracellular)
   Genes: Sputw3181_0214

11. Acetaldehyde:NAD+ oxidoreductase, EC 1.17.1.4, 1.2.1.18, 1.2.1.19, 1.2.1.21, 1.2.1.22, 1.2.1.24, 1.2.1.28, 1.2.1.3, 1.2.1.31, 1.2.1.32, 1.2.1.36, 1.2.1.39, 1.2.1.41, 1.2.1.46, 1.2.1.47, 1.2.1.48, 1.2.1.5, 1.2.1.69, 1.2.1.8, 1.5.1.12
   H2O + acetaldehyde + NAD(+) <-> 2 H(+) + NADH(2-) + acetate  (intracellular)
   Genes: Sputw3181_0214 or MetaCyc_GCOY_434_MONOMER or MetaCyc_GCOY_985_MONOMER or MetaCyc_GCOY_1016_MONOMER

12. Acetate:CoA ligase (AMP-forming), EC 6.2.1.1
   diphosphate(3-) + AMP + acetyl-CoA(4-) <-> CoA + acetate + ATP  (intracellular)
   Genes: Sputw3181_1659 or MetaCyc_GCOY_1721_MONOMER

13. Acetate:CoA ligase (ADP-forming), EC 6.2.1.13
   CoA + acetate + ATP <-> acetyl-CoA(4-) + ADP + phosphate  (intracellular)
   Genes: Sputw3181_1659 or MetaCyc_GCOY_1721_MONOMER

14. acetyl-CoA:enzyme N6-(dihydrolipoyl)lysine S-acetyltransferase, EC 2.3.1.12
   dihydrolipoylprotein + acetyl-CoA(4-) <-> CoA + [Dihydrolipoyllysine-residue acetyltransferase] S-acetyldihydrolipoyllysine  (intracellular)
   Genes: Sputw3181_0527 or Sputw3181_0526 or Sputw3181_0528

15. R03270, EC 1.2.4.1
   H(+) + [Dihydrolipoyllysine-residue acetyltransferase] S-acetyldihydrolipoyllysine + Thiamine diphosphate <-> 2-Hydroxyethyl-ThPP + Enzyme N6-(lipoyl)lysine  (intracellular)
   Genes: Sputw3181_0526 or Sputw3181_0527 or Sputw3181_0528

16. pyruvate:thiamin diphosphate acetaldehydetransferase (decarboxylating), EC 1.2.4.1, 2.2.1.6, 4.1.1.1
   H(+) + H(+) + pyruvate + Thiamine diphosphate <-> CO(2) + 2-Hydroxyethyl-ThPP  (intracellular)
   Genes: Sputw3181_0526 or Sputw3181_1872 or Sputw3181_1873 or Sputw3181_3753 or Sputw3181_3754 or Sputw3181_0527 or Sputw3181_0528 or MetaCyc_GCOY_542_MONOMER

17. ATP:oxaloacetate carboxy-lyase (transphosphorylating;phosphoenolpyruvate-forming), EC 4.1.1.49
   CO(2) + ADP + phosphoenolpyruvate <-> ATP + oxaloacetate  (intracellular)
   Genes: Sputw3181_3708 or Sputw3181_3861 or MetaCyc_GCOY_3819_MONOMER

18. GTP:oxaloacetate carboxy-lyase (adding GTP;phosphoenolpyruvate-forming), EC 4.1.1.32
   H(+) + oxaloacetate + GTP <-> CO(2) + GDP(2-) + phosphoenolpyruvate  (intracellular)
   Genes: Sputw3181_3708 or Sputw3181_3861

19. pyruvate:ferredoxin 2-oxidoreductase (CoA-acetylating), EC 1.2.7.-, 1.2.7.1
   H(+) + CO(2) + reduced ferredoxin + acetyl-CoA(4-) <-> CoA + oxidized ferredoxin + pyruvate  (intracellular)
   Genes: Sputw3181_0427 or Sputw3181_0526 or Sputw3181_0527 or Sputw3181_0528 or Sputw3181_1631

20. ATP:pyruvate 2-O-phosphotransferase, EC 2.7.1.40
   pyruvate + ATP <-> H(+) + ADP + phosphoenolpyruvate  (intracellular)
   Genes: Sputw3181_2144 or Sputw3181_1870 or Sputw3181_1765 or MetaCyc_GCOY_2212_MONOMER

21. ITP:oxaloacetate carboxy-lyase (adding ITP; phosphoenolpyruvate-forming), EC 4.1.1.32, 4.1.1.49
   H(+) + CO(2) + phosphoenolpyruvate + IDP <-> ITP(3-) + oxaloacetate  (intracellular)
   Genes: Sputw3181_3708 or Sputw3181_3861

22. (S)-Lactate:NAD+ oxidoreductase, EC 1.1.1.27
   H(+) + NADH(2-) + pyruvate <-> (S)-lactate + NAD(+)  (intracellular)
   Genes: MetaCyc_GCOY_742_MONOMER

23. ethanol:NAD+ oxidoreductase, EC 1.1.1.1, 1.1.1.6, 1.1.1.71, 1.1.1.78
   H(+) + NADH(2-) + acetaldehyde <-> ethanol + NAD(+)  (intracellular)
   Genes: Sputw3181_1835 or Sputw3181_2214 or Sputw3181_2860

24. Ethanol:NADP+ oxidoreductase, EC 1.1.1.1, 1.1.1.184, 1.1.1.191, 1.1.1.2, 1.1.1.21, 1.1.1.215, 1.1.1.263, 1.1.1.265, 1.1.1.283, 1.1.1.71, 1.1.1.72, 1.1.1.79, 1.1.1.91
   H(+) + NADPH + acetaldehyde <-> ethanol + NADP(+)  (intracellular)
   Genes: Sputw3181_1835 or Sputw3181_2214 or Sputw3181_2860

25. ethanol:cytochrome c oxidoreductase, EC 1.1.2.8
   2 H(+) + 2 ferrocytochrome c + acetaldehyde <-> 2 ferricytochrome c + ethanol  (intracellular)
   Genes: Sputw3181_1835 or Sputw3181_2214 or Sputw3181_2860

26. ethanol:cytochrome c oxidoreductase, EC 1.1.2.7
   2 H(+) + 2 a reduced cytochrome cL + acetaldehyde <-> ethanol + 2 Cytochrome cL  (intracellular)
   Genes: Sputw3181_1835 or Sputw3181_2214 or Sputw3181_2860

27. enzyme N6-(dihydrolipoyl)lysine:NAD+ oxidoreductase, EC 1.8.1.4
   H(+) + NADH(2-) + Enzyme N6-(lipoyl)lysine <-> dihydrolipoylprotein + NAD(+)  (intracellular)
   Genes: Sputw3181_0528 or Sputw3181_1739 or Sputw3181_1740 or Sputw3181_2121 or Sputw3181_2122 or Sputw3181_2123 or Sputw3181_0526 or Sputw3181_0527

28. D-Fructose-1,6-bisphosphate 1-phosphohydrolase, EC 3.1.3.11
   H2O + D-fructofuranose 1,6-bisphosphate(4-) <-> beta-D-fructofuranose 6-phosphate(2-) + phosphate  (intracellular)
   Genes: Sputw3181_3495 or MetaCyc_GCOY_3600_MONOMER

29. alpha-D-Glucose 6-phosphate ketol-isomerase, EC 5.3.1.9
   beta-D-fructofuranose 6-phosphate(2-) <-> alpha-D-glucose 6-phosphate(2-)  (intracellular)
   Genes: Sputw3181_3117 or MetaCyc_GCOY_3215_MONOMER

30. Protein-N(pai)-phosphohistidine:sugar N(pai)-phosphotransferase, EC 2.7.1.69
   2 H(+) + alpha-D-glucose 6-phosphate(2-) + Protein histidine <-> D-glucopyranose + Protein N(pi)-phospho-L-histidine  (intracellular)
   Genes: Sputw3181_1892 or Sputw3181_2761

31. Protein-N(pai)-phosphohistidine:sugar N(pai)-phosphotransferase, EC 2.7.1.69
   2 H(+) + arbutin 6-phosphate + Protein histidine <-> hydroquinone O-beta-D-glucopyranoside + Protein N(pi)-phospho-L-histidine  (intracellular)
   Genes: Sputw3181_1892

32. Protein-N(pai)-phosphohistidine:sugar N(pai)-phosphotransferase, EC 2.7.1.69
   2 H(+) + salicin-6-phosphate + Protein histidine <-> salicin + Protein N(pi)-phospho-L-histidine  (intracellular)
   Genes: Sputw3181_1892

33. alpha-D-Glucose 1-phosphate 1,6-phosphomutase, EC 5.4.2.10, 5.4.2.2, 5.4.2.5, 5.4.2.6, 5.4.2.8
   alpha-D-glucose 6-phosphate(2-) <-> alpha-D-glucose 1-phosphate(2-)  (intracellular)
   Genes: Sputw3181_2126 or MetaCyc_GCOY_2746_MONOMER or MetaCyc_GCOY_2194_MONOMER

34. alpha-D-Glucose 6-phosphate ketol-isomerase, EC 5.1.3.15, 5.3.1.9
   alpha-D-glucose 6-phosphate(2-) <-> beta-D-glucose 6-phosphate(2-)  (intracellular)
   Genes: Sputw3181_3117 or Sputw3181_2434

35. D-glucose-6-phosphate aldose-ketose-isomerase, EC 5.3.1.9
   beta-D-fructofuranose 6-phosphate(2-) <-> beta-D-glucose 6-phosphate(2-)  (intracellular)
   Genes: Sputw3181_3117 or MetaCyc_GCOY_3215_MONOMER

36. ATP:beta-D-glucose 6-phosphotransferase, EC 2.7.1.1, 2.7.1.2
   H(+) + beta-D-glucose 6-phosphate(2-) + ADP <-> beta-D-glucose + ATP  (intracellular)

37. D-glucose 1-epimerase, EC 5.1.3.3
   beta-D-glucose <-> alpha-D-glucose  (intracellular)
   Genes: Sputw3181_0691 or Sputw3181_1952

38. ATP:D-fructose-6-phosphate 1-phosphotransferase, EC 2.7.1.11
   H(+) + D-fructofuranose 1,6-bisphosphate(4-) + ADP <-> ATP + beta-D-fructofuranose 6-phosphate(2-)  (intracellular)
   Genes: Sputw3181_3495

39. ADP:D-fructose-6-phosphate 1-phosphotransferase, EC 2.7.1.146
   H(+) + AMP + D-fructofuranose 1,6-bisphosphate(4-) <-> ADP + beta-D-fructofuranose 6-phosphate(2-)  (intracellular)
   Genes: Sputw3181_3495